# Cardiolipin Biosynthesis CL(14:1(9Z)/16:1(9Z)/18:1(11Z)/18:2(9Z,12Z)) (SMP0097334, PW098357)

Organism: Drosophila melanogaster
Category: Metabolite Pathway / Metabolic

## Reactions and transport
1. NADH + Dihydroxyacetone phosphate + Hydrogen Ion => NAD + Glycerol 3-phosphate; catalyst: Glycerol-3-phosphate dehydrogenase [NAD(+)], cytoplasmic (Gpdh)
2. Myristoleoyl-CoA + Glycerol 3-phosphate => Coenzyme A + LPA(14:1(9Z)/0:0); catalyst: BcDNA.GH07066 (mino)
3. LPA(14:1(9Z)/0:0) + Palmitoleyl-CoA => Coenzyme A + PA(14:1(9Z)/16:1(9Z)); catalyst: 1-acyl-sn-glycerol-3-phosphate acyltransferase (Agpat1)
4. Transport: PA(14:1(9Z)/16:1(9Z)) [Mitochondrial Outer Membrane] => PA(14:1(9Z)/16:1(9Z)) [Mitochondrial Inner Membrane]
5. PA(14:1(9Z)/16:1(9Z)) + Cytidine triphosphate => CDP-DG(14:1(9Z)/16:1(9Z)) + Pyrophosphate; catalyst: Phosphatidate cytidylyltransferase (CdsA-RA); EC 2.7.7.41
6. CDP-DG(14:1(9Z)/16:1(9Z)) + Glycerol 3-phosphate => PGP(14:1(9Z)/16:1(9Z)) + Cytidine monophosphate; catalyst: CDP-diacylglycerol--glycerol-3-phosphate 3-phosphatidyltransferase (PL D); EC 2.7.8.5
7. PGP(14:1(9Z)/16:1(9Z)) + Water => PG(14:1(9Z)/16:1(9Z)) + Phosphate; catalyst: Phosphatidylglycerophosphatase and protein-tyrosine phosphatase 1 (PTPMT1)
8. PG(14:1(9Z)/16:1(9Z)) + CDP-DG(18:1(11Z)/18:2(9Z,12Z)) => Cytidine monophosphate + CL(14:1(9Z)/16:1(9Z)/18:1(11Z)/18:2(9Z,12Z)); catalyst: Probable cardiolipin synthase (CMP-forming) (CLS)

## Linked pathways
Glycolysis via Dihydroxyacetone phosphate

## Proteins
Phosphatidate cytidylyltransferase (CdsA-RA, B6IDT4); BcDNA.GH07066 (mino, Q9Y137); 1-acyl-sn-glycerol-3-phosphate acyltransferase (Agpat1, Q9VYJ4); Glycerol-3-phosphate dehydrogenase [NAD(+)], cytoplasmic (Gpdh, Q9VML0); CDP-diacylglycerol--glycerol-3-phosphate 3-phosphatidyltransferase (PL D, Q9VE36); Phosphatidylglycerophosphatase and protein-tyrosine phosphatase 1 (PTPMT1, Q9VCI6); Probable cardiolipin synthase (CMP-forming) (CLS, Q9VBN4)

## Metabolites
CDP-DG(14:1(9Z)/16:1(9Z)); CDP-DG(18:1(11Z)/18:2(9Z,12Z)); CL(14:1(9Z)/16:1(9Z)/18:1(11Z)/18:2(9Z,12Z)); Coenzyme A; Cytidine monophosphate; Cytidine triphosphate; Dihydroxyacetone phosphate; Glycerol 3-phosphate; Hydrogen Ion; LPA(14:1(9Z)/0:0); Myristoleoyl-CoA; NAD; NADH; PA(14:1(9Z)/16:1(9Z)); PG(14:1(9Z)/16:1(9Z)); PGP(14:1(9Z)/16:1(9Z)); Palmitoleyl-CoA; Phosphate; Pyrophosphate; Water

## Summary
Cardiolipin (CL) is an important component of the inner mitochondrial membrane where it constitutes about 20% of the total lipid composition. It is essential for the optimal function of numerous enzymes that are involved in mitochondrial energy metabolism (Wikipedia). Cardiolipin biosynthesis occurs mainly in the mitochondria, but there also exists an alternative synthesis route for CDP-diacylglycerol that takes place in the endoplasmic reticulum. This second route may supplement this pathway. All membrane-localized enzymes are coloured dark green in the image. First, dihydroxyacetone phosphate (or glycerone phosphate) from glycolysis is used by the cytosolic enzyme glycerol-3-phosphate dehydrogenase [NAD(+)] to synthesize sn-glycerol 3-phosphate. Second, the mitochondrial outer membrane enzyme glycerol-3-phosphate acyltransferase esterifies an acyl-group to the sn-1 position of sn-glycerol 3-phosphate to form 1-acyl-sn-glycerol 3-phosphate (lysophosphatidic acid or LPA). Third, the enzyme 1-acyl-sn-glycerol-3-phosphate acyltransferase converts LPA into phosphatidic acid (PA or 1,2-diacyl-sn-glycerol 3-phosphate) by esterifying an acyl-group to the sn-2 position of the glycerol backbone. PA is then transferred to the inner mitochondrial membrane to continue cardiolipin synthesis. Fourth, magnesium-dependent phosphatidate cytidylyltransferase catalyzes the conversion of PA into CDP-diacylglycerol. Fifth, CDP-diacylglycerol--glycerol-3-phosphate 3-phosphatidyltransferase synthesizes phosphatidylglycerophosphate (PGP). Sixth, phosphatidylglycerophosphatase and protein-tyrosine phosphatase dephosphorylates PGP to form phosphatidylglycerol (PG). Last, cardiolipin synthase catalyzes the synthesis of cardiolipin by transferring a phosphatidyl group from a second CDP-diacylglycerol to PG. It requires a divalent metal cation cofactor.

## References
PMID 21676256, PMID 22409430, PMID 21985965, PMID 10731132, PMID 12537568, PMID 12537572